Glycine and Serine Metabolism in Thermotoga maritima MSB8
Subsystem of iLJ478 (SBRG/bigg_models_data), a genome-scale metabolic model of Thermotoga maritima MSB8. It holds 5 reactions and 5 genes.

1. glycine hydroxymethyltransferase, reversible, EC 2.1.2.1
   L-Serine + 5,6,7,8-Tetrahydrofolate <-> Glycine + H2O + 5,10-Methylenetetrahydrofolate  (cytosol)
   Genes: TM_0720

2. Threonine Aldolase
   L-Threonine <-> Acetaldehyde + Glycine  (cytosol)
   Genes: TM_1744

3. phosphoglycerate dehydrogenase, EC 1.1.1.95
   3-Phospho-D-glycerate + Nicotinamide adenine dinucleotide -> 3-Phosphohydroxypyruvate + H+ + Nicotinamide adenine dinucleotide - reduced  (cytosol)
   Genes: TM_0327

4. L-serine ammonia-lyase
   L-Serine <-> Ammonium + Pyruvate  (cytosol)
   Genes: TM_0356

5. serine-pyruvate aminotransferase, EC 2.6.1.51
   Pyruvate + L-Serine <-> L-Alanine + Hydroxypyruvate  (cytosol)
   Genes: TM_1400